Alanine, aspartate and glutamate metabolism - Candidatus Portiera aleyrodidarum TV-BCN
KEGG pathway plb00250
Organism: Candidatus Portiera aleyrodidarum TV-BCN (Prokaryotes > Bacteria > other Gammaproteobacteria > Portiera)
Genes are placed on KEGG's reference pathway by orthology. The organism may not use every step.
Class: Metabolism > Amino acid metabolism

[Reactions]
- L-Glutamine => Ammonia + L-Glutamate. L-Glutamine + H2O <=> L-Glutamate + Ammonia (R00256, EC 6.3.5.5). Catalysed by carbamoyl-phosphate synthase large subunit: carB (PTV_012); carbamoyl-phosphate synthase small subunit: carA (PTV_013).
- L-Glutamine => Carbamoyl phosphate. 2 ATP + L-Glutamine + HCO3- + H2O <=> 2 ADP + Orthophosphate + L-Glutamate + Carbamoyl phosphate (R00575, EC 6.3.5.5). Catalysed by carbamoyl-phosphate synthase large subunit: carB; carbamoyl-phosphate synthase small subunit: carA.
- L-Aspartate => N-(L-Arginino)succinate. ATP + L-Citrulline + L-Aspartate <=> AMP + Diphosphate + N-(L-Arginino)succinate (R01954, EC 6.3.4.5). Catalysed by argininosuccinate synthase: argG (PTV_249).
- N-(L-Arginino)succinate => Fumarate. N-(L-Arginino)succinate <=> Fumarate + L-Arginine (R01086, EC 4.3.2.1). Catalysed by argininosuccinate lyase: argH (PTV_294).
